Cardiolipin Biosynthesis CL(18:1(9Z)/18:1(9Z)/18:1(9Z)/18:2(9Z,12Z)) (SMP0029042, PW029919)

Organism: Homo sapiens
Category: Metabolic

Summary
Cardiolipin (CL) is an important component of the inner mitochondrial membrane where it constitutes about 20% of the total lipid composition. It is essential for the optimal function of numerous enzymes that are involved in mitochondrial energy metabolism. (Wikipedia) Cardiolipin biosynthesis occurs mainly in the mitochondria, but there also exists an alternative synthesis route for CDP-diacylglycerol that takes place in the endoplasmic reticulum. This second route may supplement this pathway. All membrane-localized enzymes are coloured dark green in the image. First, dihydroxyacetone phosphate (or glycerone phosphate) from glycolysis is used by the cytosolic enzyme glycerol-3-phosphate dehydrogenase [NAD(+)] to synthesize sn-glycerol 3-phosphate. Second, the mitochondrial outer membrane enzyme glycerol-3-phosphate acyltransferase esterifies an acyl-group to the sn-1 position of sn-glycerol 3-phosphate to form 1-acyl-sn-glycerol 3-phosphate (lysophosphatidic acid or LPA). Third, the enzyme 1-acyl-sn-glycerol-3-phosphate acyltransferase converts LPA into phosphatidic acid (PA or 1,2-diacyl-sn-glycerol 3-phosphate) by esterifying an acyl-group to the sn-2 position of the glycerol backbone. PA is then transferred to the inner mitochondrial membrane to continue cardiolipin synthesis. Fourth, magnesium-dependent phosphatidate cytidylyltransferase catalyzes the conversion of PA into CDP-diacylglycerol. Fifth, CDP-diacylglycerol--glycerol-3-phosphate 3-phosphatidyltransferase synthesizes phosphatidylglycerophosphate (PGP). Sixth, phosphatidylglycerophosphatase and protein-tyrosine phosphatase dephosphorylates PGP to form phosphatidylglycerol (PG). Last, cardiolipin synthase catalyzes the synthesis of cardiolipin by transferring a phosphatidyl group from a second CDP-diacylglycerol to PG. It requires a divalent metal cation cofactor.

Proteins
Phosphatidate cytidylyltransferase 2 (CDS2, O95674); Cardiolipin synthase (CRLS1, Q9UJA2); CDP-diacylglycerol--glycerol-3-phosphate 3-phosphatidyltransferase, mitochondrial (PGS1, Q32NB8); Glycerol-3-phosphate acyltransferase 1, mitochondrial (GPAM, Q9HCL2); Glycerol-3-phosphate dehydrogenase [NAD(+)], cytoplasmic (GPD1, P21695); Phosphatidylglycerophosphatase and protein-tyrosine phosphatase 1 (PTPMT1, Q8WUK0); 1-acyl-sn-glycerol-3-phosphate acyltransferase epsilon (AGPAT5, Q9NUQ2)

Metabolites
CDP-DG(18:1(9Z)/18:1(9Z)); CDP-DG(18:1(9Z)/18:2(9Z,12Z)); CL(18:1(9Z)/18:1(9Z)/18:1(9Z)/18:2(9Z,12Z)); Coenzyme A; Cytidine monophosphate; Cytidine triphosphate; Dihydroxyacetone phosphate; Glycerol 3-phosphate; Hydrogen Ion; LPA(18:1(9Z)/0:0); NAD; NADH; Oleoyl-CoA; PA(18:1(9Z)/18:1(9Z)); PG(18:1(9Z)/18:1(9Z)); PGP(18:1(9Z)/18:1(9Z)); Phosphate; Pyrophosphate; Water

Reactions
1. NADH + Dihydroxyacetone phosphate + Hydrogen Ion => NAD + Glycerol 3-phosphate; catalyst: Glycerol-3-phosphate dehydrogenase [NAD(+)], cytoplasmic (GPD1)
2. Oleoyl-CoA + Glycerol 3-phosphate => Coenzyme A + LPA(18:1(9Z)/0:0); catalyst: Glycerol-3-phosphate acyltransferase 1, mitochondrial (GPAM)
3. LPA(18:1(9Z)/0:0) + Oleoyl-CoA => Coenzyme A + PA(18:1(9Z)/18:1(9Z)); catalyst: 1-acyl-sn-glycerol-3-phosphate acyltransferase epsilon (AGPAT5)
4. Cytidine triphosphate + PA(18:1(9Z)/18:1(9Z)) => CDP-DG(18:1(9Z)/18:1(9Z)) + Pyrophosphate; catalyst: Phosphatidate cytidylyltransferase 2 (CDS2); EC 2.7.7.41
5. CDP-DG(18:1(9Z)/18:1(9Z)) + Glycerol 3-phosphate => Cytidine monophosphate + PGP(18:1(9Z)/18:1(9Z)); catalyst: CDP-diacylglycerol--glycerol-3-phosphate 3-phosphatidyltransferase, mitochondrial (PGS1); EC 2.7.8.5
6. Water + PGP(18:1(9Z)/18:1(9Z)) => PG(18:1(9Z)/18:1(9Z)) + Phosphate; catalyst: Phosphatidylglycerophosphatase and protein-tyrosine phosphatase 1 (PTPMT1)
7. CDP-DG(18:1(9Z)/18:2(9Z,12Z)) + PG(18:1(9Z)/18:1(9Z)) => Cytidine monophosphate + CL(18:1(9Z)/18:1(9Z)/18:1(9Z)/18:2(9Z,12Z)); catalyst: Cardiolipin synthase (CRLS1)

Linked pathways
Glycolysis via Dihydroxyacetone phosphate

References
PMID 16678169, PMID 21173190, PMID 22409430, PMID 18238778, PMID 16460752, PMID 24549054, PMID 7772607, PMID 14702039, PMID 17974005